Phenylobacterium-zucineum (paromita98/RECONSTRUCTION-OF-GENOME-SCALE-METABOLIC-MODEL): purine nucleobases degradation I (anaerobic)
Organism: Phenylobacterium zucineum
8 reactions and 6 genes.

reaction | equation | compartment | EC | gene rule | PMID
ATP:acetate phosphotransferase | ATP + Acetate <=> ADP + Acetylphosphate | cytosol | 2.7.2.1 | NC_011143_1_244993_243869 or NC_011143_1_86278_85400 | -
Guanine aminohydrolase | H+ + H2O + Guanine => NH3 + XAN | cytosol | 3.5.4.3 | - | -
hypoxanthine:NAD+ oxidoreductase | H2O + NAD + HYXN <=> H+ + NADH + XAN | cytosol | 1.17.1.4, 1.1.1.204 | NC_011144_1_810908_813076 | -
5-Formiminotetrahydrofolate ammonia-lyase (cyclizing) | 2 H+ + 5-Formiminotetrahydrofolate => NH3 + 5-10-Methenyltetrahydrofolate | cytosol | 4.3.1.4 | - | -
5,10-Methenyltetrahydrofolate 5-hydrolase(decyclizing) | H2O + 5-10-Methenyltetrahydrofolate <=> H+ + 10-Formyltetrahydrofolate | cytosol | 3.5.4.9 | NC_011144_1_2278064_2277186 | -
10-Formyltetrahydrofolate amidohydrolase | H2O + 10-Formyltetrahydrofolate => H+ + Formate + Tetrahydrofolate | cytosol | 3.5.1.10 | NC_011144_1_1222713_1221886 or NC_011144_1_2751207_2752034 | -
5-Formiminotetrahydrofolate:glycine N-formiminotransferase | Glycine + 5-Formiminotetrahydrofolate <=> Tetrahydrofolate + Formiminoglycine | cytosol | 2.1.2.4 | - | -
4-aminoimidazole aminohydrolase | H2O + Aminoimidazole <=> H+ + NH3 + Imidazolone | cytosol | 3.5.4.8 | - | -

Genes: NC_011143_1_244993_243869, NC_011143_1_86278_85400, NC_011144_1_1222713_1221886, NC_011144_1_2751207_2752034, NC_011144_1_2278064_2277186, NC_011144_1_810908_813076